seed:Folate Biosynthesis in Pseudomonas putida KT2440
Subsystem of Pseudomonas putida KT2440 merged with RP_model_1_4 (brsynth/rptools), a genome-scale metabolic model of Pseudomonas putida KT2440. It holds 7 reactions and 8 genes.

- H2O + 7,8-dihydroneopterin 3'-triphosphate -> H(+) + diphosphate + 7,8-dihydroneopterin 3'-phosphate in the cytoplasm. R2E73F0DF (EC 3.6.1.67), encoded by Q88CP1_PSEPK or Q88F38_PSEPK.
- 7,8-dihydroneopterin 3'-phosphate + H2O -> 7,8-dihydroneopterin + phosphate in the cytoplasm. R886517A4 (EC 3.6.1.-), encoded by Q88CP1_PSEPK or Q88F38_PSEPK.
- H2O + dUTP -> H(+) + diphosphate + dUMP in the cytoplasm. R562E14E9 (EC 3.6.1.-, 3.6.1.23, 3.6.1.9), encoded by DUT_PSEPK.
- 4-amino-4-deoxychorismate(1-) -> H(+) + pyruvate + 4-aminobenzoate in the cytoplasm. R6933A465 (EC 4.1.3.38), encoded by Q88LL3_PSEPK.
- 4-aminobenzoate + 2-Amino-4-hydroxy-6-hydroxymethyl-7-8-dihydropteridinediphosphate -> H(+) + diphosphate + 7,8-dihydropteroate in the cytoplasm. RA33F30C7 (EC 2.5.1.15), encoded by Q88DV2_PSEPK.
- ATP + 7,8-dihydropteroate + L-glutamate -> H(+) + 7,8-dihydrofolate + ADP + phosphate in the cytoplasm. R52C2A66F (EC 6.3.2.12, 6.3.2.17), encoded by Q88LD8_PSEPK.
- H(+) + (6S)-10-formyltetrahydrofolate <-> H2O + 5,10-methenyltetrahydrofolate in the cytoplasm. R96290CDA (EC 1.5.1.15, 3.5.4.9), encoded by FOLD1_PSEPK or FOLD2_PSEPK.